One subsystem of output_pathwaytools_HS (PaulineGHG/aucomana), a genome-scale metabolic model of an organism or community that the file does not name: 3 reactions and 8 genes.

- H+ + H2O + guanine → ammonium + xanthine in the cytosol. guanine deaminase, encoded by CP000802_1_3038.
- xanthine + H2O + NAD+ ⇌ urate + NADH + H+ in the cytosol. xanthine dehydrogenase, iron-sulfur binding subunit, encoded by (CP000802_1_3021) or (CP000802_1_3022) or (CP000802_1_3023).
- GMP + H2O → guanosine + phosphate in the cytosol. multifunctional protein SurE, encoded by (CP000802_1_2429) or (CP000802_1_0557) or (CP000802_1_2873) or (CP000802_1_4606).

Genes: CP000802_1_3038, CP000802_1_2429, CP000802_1_0557, CP000802_1_2873, CP000802_1_4606, CP000802_1_3021, CP000802_1_3022, CP000802_1_3023

Subsystem: guanosine nucleotides degradation II